blankName (saracardoso/Metabolic_Models): Transport reactions (part 6 of 21)
Organism: Homo sapiens
4034 reactions and 586 genes.

816. MAR05597
   asparagine [cytosol] + glycine [extracellular] + Na+ [extracellular] => asparagine [extracellular] + glycine [cytosol] + Na+ [cytosol]
   Genes: SLC7A6 or SLC7A5
   Evidence: PMID 14770309, 14770310

817. MAR05756
   asparagine [extracellular] + methionine [cytosol] + Na+ [extracellular] => asparagine [cytosol] + methionine [extracellular] + Na+ [cytosol]
   Genes: SLC7A6
   Evidence: PMID 14770309, 14770310

818. MAR05627
   asparagine [cytosol] + glutamine [extracellular] + Na+ [extracellular] => asparagine [extracellular] + glutamine [cytosol] + Na+ [cytosol]
   Genes: SLC7A6 or SLC1A5
   Evidence: PMID 14770309, 14770310

819. MAR05757
   asparagine [extracellular] + Na+ [extracellular] + tryptophan [cytosol] => asparagine [cytosol] + Na+ [cytosol] + tryptophan [extracellular]
   Genes: SLC7A6
   Evidence: PMID 14770309, 14770310

820. MAR05642
   asparagine [cytosol] + Na+ [extracellular] + serine [extracellular] => asparagine [extracellular] + Na+ [cytosol] + serine [cytosol]
   Genes: SLC7A6 or SLC1A5
   Evidence: PMID 14770309, 14770310

821. MAR05758
   asparagine [extracellular] + Na+ [extracellular] + phenylalanine [cytosol] => asparagine [cytosol] + Na+ [cytosol] + phenylalanine [extracellular]
   Genes: SLC7A6
   Evidence: PMID 14770309, 14770310

822. MAR05657
   asparagine [cytosol] + methionine [extracellular] + Na+ [extracellular] => asparagine [extracellular] + methionine [cytosol] + Na+ [cytosol]
   Genes: SLC7A6 or SLC7A5
   Evidence: PMID 14770309, 14770310

823. MAR05759
   asparagine [extracellular] + Na+ [extracellular] + tyrosine [cytosol] => asparagine [cytosol] + Na+ [cytosol] + tyrosine [extracellular]
   Genes: SLC7A6
   Evidence: PMID 14770309, 14770310

824. MAR05672
   asparagine [cytosol] + Na+ [extracellular] + tryptophan [extracellular] => asparagine [extracellular] + Na+ [cytosol] + tryptophan [cytosol]
   Genes: SLC7A6 or SLC7A5
   Evidence: PMID 14770309, 14770310

825. MAR05760
   asparagine [extracellular] + cysteine [cytosol] + Na+ [extracellular] => asparagine [cytosol] + cysteine [extracellular] + Na+ [cytosol]
   Genes: SLC7A6 or SLC1A5
   Evidence: PMID 14770309, 14770310

826. MAR05687
   asparagine [cytosol] + Na+ [extracellular] + phenylalanine [extracellular] => asparagine [extracellular] + Na+ [cytosol] + phenylalanine [cytosol]
   Genes: SLC7A6
   Evidence: PMID 14770309, 14770310

827. MAR05761
   asparagine [extracellular] + leucine [cytosol] + Na+ [extracellular] => asparagine [cytosol] + leucine [extracellular] + Na+ [cytosol]
   Genes: SLC7A6
   Evidence: PMID 14770309, 14770310

828. MAR05702
   asparagine [cytosol] + Na+ [extracellular] + tyrosine [extracellular] => asparagine [extracellular] + Na+ [cytosol] + tyrosine [cytosol]
   Genes: SLC7A6
   Evidence: PMID 14770309, 14770310

829. MAR05762
   asparagine [extracellular] + Na+ [extracellular] + proline [cytosol] => asparagine [cytosol] + Na+ [cytosol] + proline [extracellular]
   Genes: SLC7A6
   Evidence: PMID 14770309, 14770310

830. MAR05717
   asparagine [cytosol] + cysteine [extracellular] + Na+ [extracellular] => asparagine [extracellular] + cysteine [cytosol] + Na+ [cytosol]
   Genes: SLC7A6 or SLC1A5 or SLC1A4
   Evidence: PMID 14770309, 14770310

831. MAR05763
   asparagine [extracellular] + Na+ [extracellular] + valine [cytosol] => asparagine [cytosol] + Na+ [cytosol] + valine [extracellular]
   Genes: SLC7A6
   Evidence: PMID 14770309, 14770310

832. MAR05732
   asparagine [cytosol] + leucine [extracellular] + Na+ [extracellular] => asparagine [extracellular] + leucine [cytosol] + Na+ [cytosol]
   Genes: SLC7A6
   Evidence: PMID 14770309, 14770310

833. MAR05764
   asparagine [extracellular] + Na+ [extracellular] + threonine [cytosol] => asparagine [cytosol] + Na+ [cytosol] + threonine [extracellular]
   Genes: SLC7A6 or SLC1A5
   Evidence: PMID 14770309, 14770310

834. MAR05747
   asparagine [cytosol] + Na+ [extracellular] + proline [extracellular] => asparagine [extracellular] + Na+ [cytosol] + proline [cytosol]
   Genes: SLC7A6
   Evidence: PMID 14770309, 14770310

835. MAR05765
   asparagine [extracellular] + homoserine [cytosol] + Na+ [extracellular] => asparagine [cytosol] + homoserine [extracellular] + Na+ [cytosol]
   Genes: SLC7A6
   Evidence: PMID 14770309, 14770310

836. MAR05778
   asparagine [cytosol] + Na+ [extracellular] + valine [extracellular] => asparagine [extracellular] + Na+ [cytosol] + valine [cytosol]
   Genes: SLC7A6
   Evidence: PMID 14770309, 14770310

837. MAR05766
   asparagine [extracellular] + isoleucine [cytosol] + Na+ [extracellular] => asparagine [cytosol] + isoleucine [extracellular] + Na+ [cytosol]
   Genes: SLC7A6
   Evidence: PMID 14770309, 14770310

838. MAR05793
   asparagine [cytosol] + Na+ [extracellular] + threonine [extracellular] => asparagine [extracellular] + Na+ [cytosol] + threonine [cytosol]
   Genes: SLC7A6 or SLC1A5
   Evidence: PMID 14770309, 14770310

839. MAR05882
   asparagine [extracellular] + lysine [cytosol] + Na+ [extracellular] => asparagine [cytosol] + lysine [extracellular] + Na+ [cytosol]
   Genes: SLC7A6
   Evidence: PMID 14770309, 14770310

840. MAR05808
   asparagine [cytosol] + homoserine [extracellular] + Na+ [extracellular] => asparagine [extracellular] + homoserine [cytosol] + Na+ [cytosol]
   Genes: SLC7A6
   Evidence: PMID 14770309, 14770310

841. MAR05884
   asparagine [extracellular] + Na+ [extracellular] + ornithine [cytosol] => asparagine [cytosol] + Na+ [cytosol] + ornithine [extracellular]
   Genes: SLC7A6
   Evidence: PMID 14770309, 14770310

842. MAR05823
   asparagine [cytosol] + isoleucine [extracellular] + Na+ [extracellular] => asparagine [extracellular] + isoleucine [cytosol] + Na+ [cytosol]
   Genes: SLC7A6
   Evidence: PMID 14770309, 14770310

843. MAR05885
   asparagine [extracellular] + histidine [cytosol] + Na+ [extracellular] => asparagine [cytosol] + histidine [extracellular] + Na+ [cytosol]
   Genes: SLC7A6
   Evidence: PMID 14770309, 14770310

844. MAR05918
   asparagine [cytosol] + lysine [extracellular] => asparagine [extracellular] + lysine [cytosol]
   Genes: SLC7A9 and SLC7A6 and SLC3A1
   Evidence: PMID 14770309, 14770310

845. MAR05886
   asparagine [extracellular] + citrulline [cytosol] + Na+ [extracellular] => asparagine [cytosol] + citrulline [extracellular] + Na+ [cytosol]
   Genes: SLC7A6
   Evidence: PMID 14770309, 14770310

846. MAR05950
   asparagine [cytosol] + ornithine [extracellular] => asparagine [extracellular] + ornithine [cytosol]
   Genes: SLC7A9 and SLC7A6 and SLC3A1
   Evidence: PMID 14770309, 14770310

847. MAR06382
   asparagine [extracellular] + H+ [cytosol] + Na+ [extracellular] => asparagine [cytosol] + H+ [extracellular] + Na+ [cytosol]
   Genes: SLC38A5 or SLC38A1 or SLC38A2 or SLC38A4 or SLC6A14
   Evidence: PMID 12845534 Closed in the default model.

848. MAR05966
   asparagine [cytosol] + histidine [extracellular] => asparagine [extracellular] + histidine [cytosol]
   Genes: SLC7A9 and SLC7A6 and SLC3A1
   Evidence: PMID 14770309, 14770310

849. Transport of L-Asparagine by Atb0 Transporter (MAR06865)
   asparagine [extracellular] + chloride [extracellular] + 2 Na+ [extracellular] => asparagine [cytosol] + chloride [cytosol] + 2 Na+ [cytosol]
   Genes: SLC6A14
   Evidence: PMID 18195088 Closed in the default model.

850. MAR05982
   asparagine [cytosol] + citrulline [extracellular] => asparagine [extracellular] + citrulline [cytosol]
   Genes: SLC7A9 and SLC7A6 and SLC3A1
   Evidence: PMID 14770309, 14770310

851. Asparagine Transport by B0At3 (MAR09872)
   asparagine [extracellular] + chloride [extracellular] + Na+ [extracellular] => asparagine [cytosol] + chloride [cytosol] + Na+ [cytosol]
   Genes: CLTRN and SLC6A18 Closed in the default model.

852. MAR05096
   asparagine [cytosol] => asparagine [mitochondria]
   Evidence: PMID 11452978

853. MAR04849
   citrulline [cytosol] => citrulline [extracellular]
   Genes: SLC7A2
   Evidence: PMID 14770310, 11004451, 15465786, 16082501, 17466261, 7718542, 10049700, 10072483, 10391915, 10574970, 11311135, 11389679, 11557028, 11564694, 11742812, 11827462, 12117417, 12824232, 14574404, 7690540, 9751058, 9759917, 12883891, 16288981, 1904693, 4424190, 6432599, 9868191 Closed in the default model.

854. MAR04995
   citrulline [extracellular] + H+ [extracellular] + ornithine [cytosol] => citrulline [cytosol] + H+ [cytosol] + ornithine [extracellular]
   Evidence: PMID 14770309, 14770310 Closed in the default model.

855. MAR05581
   citrulline [cytosol] + lysine [extracellular] <=> citrulline [extracellular] + lysine [cytosol]
   Genes: SLC7A6 or SLC7A5
   Evidence: PMID 14770309, 14770310

856. MAR05586
   citrulline [cytosol] + histidine [extracellular] <=> citrulline [extracellular] + histidine [cytosol]
   Genes: SLC7A6 or SLC7A5
   Evidence: PMID 14770309, 14770310

857. MAR05971
   citrulline [extracellular] + glycine [cytosol] => citrulline [cytosol] + glycine [extracellular]
   Genes: SLC7A9 and SLC7A6 and SLC3A1
   Evidence: PMID 14770309, 14770310

858. MAR05831
   citrulline [cytosol] + glycine [extracellular] + Na+ [extracellular] => citrulline [extracellular] + glycine [cytosol] + Na+ [cytosol]
   Genes: SLC7A6
   Evidence: PMID 14770309, 14770310

859. MAR05973
   citrulline [extracellular] + glutamine [cytosol] => citrulline [cytosol] + glutamine [extracellular]
   Genes: SLC7A9 and SLC7A6 and SLC3A1
   Evidence: PMID 14770309, 14770310

860. MAR05841
   citrulline [cytosol] + glutamine [extracellular] + Na+ [extracellular] => citrulline [extracellular] + glutamine [cytosol] + Na+ [cytosol]
   Genes: SLC7A6
   Evidence: PMID 14770309, 14770310

861. MAR05974
   citrulline [extracellular] + serine [cytosol] => citrulline [cytosol] + serine [extracellular]
   Genes: SLC7A9 and SLC7A6 and SLC3A1
   Evidence: PMID 14770309, 14770310

862. MAR05846
   citrulline [cytosol] + Na+ [extracellular] + serine [extracellular] => citrulline [extracellular] + Na+ [cytosol] + serine [cytosol]
   Genes: SLC7A6
   Evidence: PMID 14770309, 14770310

863. MAR05975
   citrulline [extracellular] + methionine [cytosol] => citrulline [cytosol] + methionine [extracellular]
   Genes: SLC7A9 and SLC7A6 and SLC3A1
   Evidence: PMID 14770309, 14770310

864. MAR05851
   citrulline [cytosol] + methionine [extracellular] + Na+ [extracellular] => citrulline [extracellular] + methionine [cytosol] + Na+ [cytosol]
   Genes: SLC7A6
   Evidence: PMID 14770309, 14770310

865. MAR05976
   citrulline [extracellular] + tryptophan [cytosol] => citrulline [cytosol] + tryptophan [extracellular]
   Genes: SLC7A9 and SLC7A6 and SLC3A1
   Evidence: PMID 14770309, 14770310

866. MAR05856
   citrulline [cytosol] + Na+ [extracellular] + tryptophan [extracellular] => citrulline [extracellular] + Na+ [cytosol] + tryptophan [cytosol]
   Genes: SLC7A6
   Evidence: PMID 14770309, 14770310

867. MAR05977
   citrulline [extracellular] + phenylalanine [cytosol] => citrulline [cytosol] + phenylalanine [extracellular]
   Genes: SLC7A9 and SLC7A6 and SLC3A1
   Evidence: PMID 14770309, 14770310

868. MAR05861
   citrulline [cytosol] + Na+ [extracellular] + phenylalanine [extracellular] => citrulline [extracellular] + Na+ [cytosol] + phenylalanine [cytosol]
   Genes: SLC7A6
   Evidence: PMID 14770309, 14770310

869. MAR05978
   citrulline [extracellular] + tyrosine [cytosol] => citrulline [cytosol] + tyrosine [extracellular]
   Genes: SLC7A9 and SLC7A6 and SLC3A1
   Evidence: PMID 14770309, 14770310

870. MAR05866
   citrulline [cytosol] + Na+ [extracellular] + tyrosine [extracellular] => citrulline [extracellular] + Na+ [cytosol] + tyrosine [cytosol]
   Genes: SLC7A6
   Evidence: PMID 14770309, 14770310

871. MAR05979
   citrulline [extracellular] + cysteine [cytosol] => citrulline [cytosol] + cysteine [extracellular]
   Genes: SLC7A9 and SLC7A6 and SLC3A1
   Evidence: PMID 14770309, 14770310

872. MAR05871
   citrulline [cytosol] + cysteine [extracellular] + Na+ [extracellular] => citrulline [extracellular] + cysteine [cytosol] + Na+ [cytosol]
   Genes: SLC7A6
   Evidence: PMID 14770309, 14770310

873. MAR05980
   citrulline [extracellular] + leucine [cytosol] => citrulline [cytosol] + leucine [extracellular]
   Genes: SLC7A9 and SLC7A6 and SLC3A1
   Evidence: PMID 14770309, 14770310

874. MAR05876
   citrulline [cytosol] + leucine [extracellular] + Na+ [extracellular] => citrulline [extracellular] + leucine [cytosol] + Na+ [cytosol]
   Genes: SLC7A6
   Evidence: PMID 14770309, 14770310

875. MAR05981
   citrulline [extracellular] + proline [cytosol] => citrulline [cytosol] + proline [extracellular]
   Genes: SLC7A9 and SLC7A6 and SLC3A1
   Evidence: PMID 14770309, 14770310

876. MAR05881
   citrulline [cytosol] + Na+ [extracellular] + proline [extracellular] => citrulline [extracellular] + Na+ [cytosol] + proline [cytosol]
   Genes: SLC7A6
   Evidence: PMID 14770309, 14770310

877. MAR05983
   citrulline [extracellular] + valine [cytosol] => citrulline [cytosol] + valine [extracellular]
   Genes: SLC7A9 and SLC7A6 and SLC3A1
   Evidence: PMID 14770309, 14770310

878. MAR05891
   citrulline [cytosol] + Na+ [extracellular] + valine [extracellular] => citrulline [extracellular] + Na+ [cytosol] + valine [cytosol]
   Genes: SLC7A6
   Evidence: PMID 14770309, 14770310

879. MAR05984
   citrulline [extracellular] + threonine [cytosol] => citrulline [cytosol] + threonine [extracellular]
   Genes: SLC7A9 and SLC7A6 and SLC3A1
   Evidence: PMID 14770309, 14770310

880. MAR05896
   citrulline [cytosol] + Na+ [extracellular] + threonine [extracellular] => citrulline [extracellular] + Na+ [cytosol] + threonine [cytosol]
   Genes: SLC7A6
   Evidence: PMID 14770309, 14770310

881. MAR05985
   citrulline [extracellular] + homoserine [cytosol] => citrulline [cytosol] + homoserine [extracellular]
   Genes: SLC7A9 and SLC7A6 and SLC3A1
   Evidence: PMID 14770309, 14770310

882. MAR05901
   citrulline [cytosol] + homoserine [extracellular] + Na+ [extracellular] => citrulline [extracellular] + homoserine [cytosol] + Na+ [cytosol]
   Genes: SLC7A6
   Evidence: PMID 14770309, 14770310

883. MAR05986
   citrulline [extracellular] + isoleucine [cytosol] => citrulline [cytosol] + isoleucine [extracellular]
   Genes: SLC7A9 and SLC7A6 and SLC3A1
   Evidence: PMID 14770309, 14770310

884. MAR05906
   citrulline [cytosol] + isoleucine [extracellular] + Na+ [extracellular] => citrulline [extracellular] + isoleucine [cytosol] + Na+ [cytosol]
   Genes: SLC7A6
   Evidence: PMID 14770309, 14770310

885. MAR05092
   isoleucine [cytosol] => isoleucine [extracellular]
   Genes: (SLC7A8 and SLC3A2) or SLC7A2 or SLC7A5 or SLC36A1 or SLC7A1 or SLC43A1 or SLC7A7 or SLC7A3 or SLC43A2
   Evidence: PMID 12930836, 16288981, 911815, 10049700, 10574970, 11389679, 11557028, 11564694, 12824232, 14574404 Closed in the default model.

886. MAR05316
   isoleucine [extracellular] + Na+ [extracellular] => isoleucine [cytosol] + Na+ [cytosol]
   Genes: SLC6A15 or SLC6A19 or SLC6A14
   Evidence: PMID 12930836, 17322374 Closed in the default model.

887. MAR05472
   glycine [cytosol] + isoleucine [extracellular] <=> glycine [extracellular] + isoleucine [cytosol]
   Genes: SLC7A5
   Evidence: PMID 14770309, 14770310

888. MAR05320
   glycine [extracellular] + Na+ [extracellular] => glycine [cytosol] + Na+ [cytosol]
   Genes: SLC38A1 or SLC38A2 or SLC38A4 or SLC6A19 or SLC6A14
   Evidence: PMID 12845534, 10823827, 11452978, 15632147 Closed in the default model.

889. MAR05460
   glycine [cytosol] + serine [extracellular] <=> glycine [extracellular] + serine [cytosol]
   Genes: SLC7A5 or SLC7A10 or SLC3A2
   Evidence: PMID 14770309, 14770310

890. MAR05462
   glycine [cytosol] + tryptophan [extracellular] <=> glycine [extracellular] + tryptophan [cytosol]
   Genes: SLC7A5
   Evidence: PMID 14770309, 14770310

891. MAR05463
   glycine [cytosol] + phenylalanine [extracellular] <=> glycine [extracellular] + phenylalanine [cytosol]
   Genes: SLC7A5
   Evidence: PMID 14770309, 14770310

892. MAR05464
   glycine [cytosol] + tyrosine [extracellular] <=> glycine [extracellular] + tyrosine [cytosol]
   Genes: SLC7A5
   Evidence: PMID 14770309, 14770310

893. MAR05466
   glycine [cytosol] + leucine [extracellular] <=> glycine [extracellular] + leucine [cytosol]
   Genes: SLC7A5
   Evidence: PMID 14770309, 14770310

894. MAR05467
   glycine [cytosol] + proline [extracellular] <=> glycine [extracellular] + proline [cytosol]
   Genes: SLC7A5
   Evidence: PMID 14770309, 14770310

895. MAR05469
   glycine [cytosol] + valine [extracellular] <=> glycine [extracellular] + valine [cytosol]
   Genes: SLC7A5
   Evidence: PMID 14770309, 14770310

896. MAR05470
   glycine [cytosol] + threonine [extracellular] <=> glycine [extracellular] + threonine [cytosol]
   Genes: SLC7A5 or SLC7A10 or SLC3A2
   Evidence: PMID 14770309, 14770310

897. MAR05471
   glycine [cytosol] + homoserine [extracellular] <=> glycine [extracellular] + homoserine [cytosol]
   Genes: SLC7A5
   Evidence: PMID 14770309, 14770310

898. MAR05588
   glutamine [cytosol] + glycine [extracellular] + Na+ [extracellular] => glutamine [extracellular] + glycine [cytosol] + Na+ [cytosol]
   Genes: SLC7A6 or SLC7A5
   Evidence: PMID 14770309, 14770310

899. MAR05493
   glutamine [cytosol] + leucine [extracellular] <=> glutamine [extracellular] + leucine [cytosol]
   Genes: SLC7A5
   Evidence: PMID 14770309, 14770310

900. MAR05494
   glutamine [cytosol] + proline [extracellular] <=> glutamine [extracellular] + proline [cytosol]
   Genes: SLC7A5
   Evidence: PMID 14770309, 14770310

901. MAR05496
   glutamine [cytosol] + valine [extracellular] <=> glutamine [extracellular] + valine [cytosol]
   Genes: SLC7A5
   Evidence: PMID 14770309, 14770310

902. MAR05497
   glutamine [cytosol] + threonine [extracellular] <=> glutamine [extracellular] + threonine [cytosol]
   Genes: SLC7A5 or SLC7A10 or SLC3A2
   Evidence: PMID 14770309, 14770310

903. MAR05498
   glutamine [cytosol] + homoserine [extracellular] <=> glutamine [extracellular] + homoserine [cytosol]
   Genes: SLC7A5
   Evidence: PMID 14770309, 14770310

904. MAR05499
   glutamine [cytosol] + isoleucine [extracellular] <=> glutamine [extracellular] + isoleucine [cytosol]
   Genes: SLC7A5
   Evidence: PMID 14770309, 14770310

905. MAR05617
   glutamine [extracellular] + glycine [cytosol] + Na+ [extracellular] => glutamine [cytosol] + glycine [extracellular] + Na+ [cytosol]
   Genes: SLC7A6 or SLC7A5
   Evidence: PMID 14770309, 14770310

906. MAR05634
   glutamine [cytosol] + Na+ [extracellular] + serine [extracellular] => glutamine [extracellular] + Na+ [cytosol] + serine [cytosol]
   Genes: SLC7A6 or SLC1A5
   Evidence: PMID 14770309, 14770310

907. MAR05619
   glutamine [extracellular] + Na+ [extracellular] + serine [cytosol] => glutamine [cytosol] + Na+ [cytosol] + serine [extracellular]
   Genes: SLC7A6 or SLC1A5
   Evidence: PMID 14770309, 14770310

908. MAR05649
   glutamine [cytosol] + methionine [extracellular] + Na+ [extracellular] => glutamine [extracellular] + methionine [cytosol] + Na+ [cytosol]
   Genes: SLC7A6 or SLC7A5
   Evidence: PMID 14770309, 14770310

909. MAR05620
   glutamine [extracellular] + methionine [cytosol] + Na+ [extracellular] => glutamine [cytosol] + methionine [extracellular] + Na+ [cytosol]
   Genes: SLC7A6 or SLC7A5
   Evidence: PMID 14770309, 14770310

910. MAR05664
   glutamine [cytosol] + Na+ [extracellular] + tryptophan [extracellular] => glutamine [extracellular] + Na+ [cytosol] + tryptophan [cytosol]
   Genes: SLC7A6 or SLC7A5
   Evidence: PMID 14770309, 14770310

911. MAR05621
   glutamine [extracellular] + Na+ [extracellular] + tryptophan [cytosol] => glutamine [cytosol] + Na+ [cytosol] + tryptophan [extracellular]
   Genes: SLC7A6 or SLC7A5
   Evidence: PMID 14770309, 14770310

912. MAR05679
   glutamine [cytosol] + Na+ [extracellular] + phenylalanine [extracellular] => glutamine [extracellular] + Na+ [cytosol] + phenylalanine [cytosol]
   Genes: SLC7A6
   Evidence: PMID 14770309, 14770310

913. MAR05622
   glutamine [extracellular] + Na+ [extracellular] + phenylalanine [cytosol] => glutamine [cytosol] + Na+ [cytosol] + phenylalanine [extracellular]
   Genes: SLC7A6 or SLC7A5
   Evidence: PMID 14770309, 14770310

914. MAR05694
   glutamine [cytosol] + Na+ [extracellular] + tyrosine [extracellular] => glutamine [extracellular] + Na+ [cytosol] + tyrosine [cytosol]
   Genes: SLC7A6
   Evidence: PMID 14770309, 14770310

915. MAR05623
   glutamine [extracellular] + Na+ [extracellular] + tyrosine [cytosol] => glutamine [cytosol] + Na+ [cytosol] + tyrosine [extracellular]
   Genes: SLC7A6 or SLC7A5
   Evidence: PMID 14770309, 14770310

916. MAR05709
   cysteine [extracellular] + glutamine [cytosol] + Na+ [extracellular] => cysteine [cytosol] + glutamine [extracellular] + Na+ [cytosol]
   Genes: SLC7A6 or SLC1A5 or SLC1A4
   Evidence: PMID 14770309, 14770310

917. MAR05553
   cysteine [cytosol] + valine [extracellular] <=> cysteine [extracellular] + valine [cytosol]
   Genes: SLC7A5
   Evidence: PMID 14770309, 14770310

918. MAR05554
   cysteine [cytosol] + threonine [extracellular] <=> cysteine [extracellular] + threonine [cytosol]
   Genes: SLC7A5
   Evidence: PMID 14770309, 14770310

919. MAR05555
   cysteine [cytosol] + homoserine [extracellular] <=> cysteine [extracellular] + homoserine [cytosol]
   Genes: SLC7A5
   Evidence: PMID 14770309, 14770310

920. MAR05556
   cysteine [cytosol] + isoleucine [extracellular] <=> cysteine [extracellular] + isoleucine [cytosol]
   Genes: SLC7A5
   Evidence: PMID 14770309, 14770310

921. MAR05707
   cysteine [extracellular] + glycine [cytosol] + Na+ [extracellular] => cysteine [cytosol] + glycine [extracellular] + Na+ [cytosol]
   Genes: SLC7A6
   Evidence: PMID 14770309, 14770310

922. MAR05594
   cysteine [cytosol] + glycine [extracellular] + Na+ [extracellular] => cysteine [extracellular] + glycine [cytosol] + Na+ [cytosol]
   Genes: SLC7A6 or SLC7A5
   Evidence: PMID 14770309, 14770310

923. MAR05710
   cysteine [extracellular] + Na+ [extracellular] + serine [cytosol] => cysteine [cytosol] + Na+ [cytosol] + serine [extracellular]
   Genes: SLC7A6 or SLC1A5 or SLC1A4
   Evidence: PMID 14770309, 14770310

924. MAR05624
   cysteine [cytosol] + glutamine [extracellular] + Na+ [extracellular] => cysteine [extracellular] + glutamine [cytosol] + Na+ [cytosol]
   Genes: SLC7A6 or SLC1A5
   Evidence: PMID 14770309, 14770310

925. MAR05711
   cysteine [extracellular] + methionine [cytosol] + Na+ [extracellular] => cysteine [cytosol] + methionine [extracellular] + Na+ [cytosol]
   Genes: SLC7A6
   Evidence: PMID 14770309, 14770310

926. MAR05639
   cysteine [cytosol] + Na+ [extracellular] + serine [extracellular] => cysteine [extracellular] + Na+ [cytosol] + serine [cytosol]
   Genes: SLC7A6 or SLC1A5 or SLC1A4
   Evidence: PMID 14770309, 14770310

927. MAR05712
   cysteine [extracellular] + Na+ [extracellular] + tryptophan [cytosol] => cysteine [cytosol] + Na+ [cytosol] + tryptophan [extracellular]
   Genes: SLC7A6
   Evidence: PMID 14770309, 14770310

928. MAR05654
   cysteine [cytosol] + methionine [extracellular] + Na+ [extracellular] => cysteine [extracellular] + methionine [cytosol] + Na+ [cytosol]
   Genes: SLC7A6 or SLC7A5
   Evidence: PMID 14770309, 14770310

929. MAR05713
   cysteine [extracellular] + Na+ [extracellular] + phenylalanine [cytosol] => cysteine [cytosol] + Na+ [cytosol] + phenylalanine [extracellular]
   Genes: SLC7A6
   Evidence: PMID 14770309, 14770310

930. MAR05669
   cysteine [cytosol] + Na+ [extracellular] + tryptophan [extracellular] => cysteine [extracellular] + Na+ [cytosol] + tryptophan [cytosol]
   Genes: SLC7A6 or SLC7A5
   Evidence: PMID 14770309, 14770310

931. MAR05714
   cysteine [extracellular] + Na+ [extracellular] + tyrosine [cytosol] => cysteine [cytosol] + Na+ [cytosol] + tyrosine [extracellular]
   Genes: SLC7A6
   Evidence: PMID 14770309, 14770310

932. MAR05684
   cysteine [cytosol] + Na+ [extracellular] + phenylalanine [extracellular] => cysteine [extracellular] + Na+ [cytosol] + phenylalanine [cytosol]
   Genes: SLC7A6
   Evidence: PMID 14770309, 14770310

933. MAR05715
   cysteine [extracellular] + leucine [cytosol] + Na+ [extracellular] => cysteine [cytosol] + leucine [extracellular] + Na+ [cytosol]
   Genes: SLC7A6
   Evidence: PMID 14770309, 14770310

934. MAR05699
   cysteine [cytosol] + Na+ [extracellular] + tyrosine [extracellular] => cysteine [extracellular] + Na+ [cytosol] + tyrosine [cytosol]
   Genes: SLC7A6
   Evidence: PMID 14770309, 14770310

935. MAR05716
   cysteine [extracellular] + Na+ [extracellular] + proline [cytosol] => cysteine [cytosol] + Na+ [cytosol] + proline [extracellular]
   Genes: SLC7A6
   Evidence: PMID 14770309, 14770310

936. MAR05730
   cysteine [cytosol] + leucine [extracellular] + Na+ [extracellular] => cysteine [extracellular] + leucine [cytosol] + Na+ [cytosol]
   Genes: SLC7A6
   Evidence: PMID 14770309, 14770310

937. MAR05718
   cysteine [extracellular] + Na+ [extracellular] + valine [cytosol] => cysteine [cytosol] + Na+ [cytosol] + valine [extracellular]
   Genes: SLC7A6
   Evidence: PMID 14770309, 14770310

938. MAR05745
   cysteine [cytosol] + Na+ [extracellular] + proline [extracellular] => cysteine [extracellular] + Na+ [cytosol] + proline [cytosol]
   Genes: SLC7A6
   Evidence: PMID 14770309, 14770310

939. MAR05719
   cysteine [extracellular] + Na+ [extracellular] + threonine [cytosol] => cysteine [cytosol] + Na+ [cytosol] + threonine [extracellular]
   Genes: SLC7A6 or SLC1A5 or SLC1A4 or SLC7A11
   Evidence: PMID 14770309, 14770310 Closed in the default model.

940. MAR05775
   cysteine [cytosol] + Na+ [extracellular] + valine [extracellular] => cysteine [extracellular] + Na+ [cytosol] + valine [cytosol]
   Genes: SLC7A6
   Evidence: PMID 14770309, 14770310

941. MAR05720
   cysteine [extracellular] + homoserine [cytosol] + Na+ [extracellular] => cysteine [cytosol] + homoserine [extracellular] + Na+ [cytosol]
   Genes: SLC7A6
   Evidence: PMID 14770309, 14770310

942. MAR05790
   cysteine [cytosol] + Na+ [extracellular] + threonine [extracellular] => cysteine [extracellular] + Na+ [cytosol] + threonine [cytosol]
   Genes: SLC7A6 or SLC1A5 or SLC1A4
   Evidence: PMID 14770309, 14770310

943. MAR05721
   cysteine [extracellular] + isoleucine [cytosol] + Na+ [extracellular] => cysteine [cytosol] + isoleucine [extracellular] + Na+ [cytosol]
   Genes: SLC7A6
   Evidence: PMID 14770309, 14770310

944. MAR05805
   cysteine [cytosol] + homoserine [extracellular] + Na+ [extracellular] => cysteine [extracellular] + homoserine [cytosol] + Na+ [cytosol]
   Genes: SLC7A6
   Evidence: PMID 14770309, 14770310

945. MAR05867
   cysteine [extracellular] + lysine [cytosol] + Na+ [extracellular] => cysteine [cytosol] + lysine [extracellular] + Na+ [cytosol]
   Genes: SLC7A6
   Evidence: PMID 14770309, 14770310

946. MAR05820
   cysteine [cytosol] + isoleucine [extracellular] + Na+ [extracellular] => cysteine [extracellular] + isoleucine [cytosol] + Na+ [cytosol]
   Genes: SLC7A6
   Evidence: PMID 14770309, 14770310

947. MAR05869
   cysteine [extracellular] + Na+ [extracellular] + ornithine [cytosol] => cysteine [cytosol] + Na+ [cytosol] + ornithine [extracellular]
   Genes: SLC7A6
   Evidence: PMID 14770309, 14770310

948. MAR05915
   cysteine [cytosol] + lysine [extracellular] => cysteine [extracellular] + lysine [cytosol]
   Genes: SLC7A9 and SLC7A6 and SLC3A1
   Evidence: PMID 14770309, 14770310

949. MAR05870
   cysteine [extracellular] + histidine [cytosol] + Na+ [extracellular] => cysteine [cytosol] + histidine [extracellular] + Na+ [cytosol]
   Genes: SLC7A6
   Evidence: PMID 14770309, 14770310

950. MAR05947
   cysteine [cytosol] + ornithine [extracellular] => cysteine [extracellular] + ornithine [cytosol]
   Genes: SLC7A9 and SLC7A6 and SLC3A1
   Evidence: PMID 14770309, 14770310

951. MAR06377
   cysteine [extracellular] + Na+ [extracellular] => cysteine [cytosol] + Na+ [cytosol]
   Genes: SLC6A15 or SLC1A5 or SLC1A4 or SLC38A4 or SLC6A19 or SLC6A14
   Evidence: PMID 12845534, 10823827, 11452978, 15632147 Closed in the default model.

952. MAR05963
   cysteine [cytosol] + histidine [extracellular] => cysteine [extracellular] + histidine [cytosol]
   Genes: SLC7A9 and SLC7A6 and SLC3A1
   Evidence: PMID 14770309, 14770310

953. MAR09599
   chloride [extracellular] + cysteine [extracellular] + 2 Na+ [extracellular] => chloride [cytosol] + cysteine [cytosol] + 2 Na+ [cytosol]
   Genes: SLC6A9 or SLC6A14 Closed in the default model.

954. MAR05121
   cysteine [cytosol] => cysteine [mitochondria]
   Evidence: PMID 911815, 12930836, 16288981

955. Transport of L-Cysteine with Symport of Sodium And Antiport of Proton by Snat5 Transporter (MAR06887)
   cysteine [extracellular] + H+ [cytosol] + Na+ [extracellular] <=> cysteine [cytosol] + H+ [extracellular] + Na+ [cytosol]
   Genes: SLC38A5
   Evidence: PMID 12845534, 4652039, 18195088

956. Cysteine Transport by B0At3 (MAR09876)
   chloride [extracellular] + cysteine [extracellular] + Na+ [extracellular] => chloride [cytosol] + cysteine [cytosol] + Na+ [cytosol]
   Genes: CLTRN and SLC6A18 Closed in the default model.

957. MAR05070
   histidine [cytosol] => histidine [extracellular]
   Genes: (SLC7A8 and SLC3A2) or SLC7A2 or SLC7A5 or SLC36A1 or SLC7A1 or SLC43A1 or SLC7A7 or SLC7A3 or SLC43A2
   Evidence: PMID 14770310, 11004451, 15465786, 16082501, 17466261, 7718542, 10049700, 10072483, 10391915, 10574970, 11311135, 11389679, 11557028, 11564694, 11742812, 11827462, 12117417, 12824232, 14574404, 7690540, 9751058, 9759917, 12883891, 16288981, 1904693, 4424190, 6432599, 9868191 Closed in the default model.

958. MAR05333
   histidine [extracellular] + Na+ [extracellular] => histidine [cytosol] + Na+ [cytosol]
   Genes: SLC38A2 or SLC38A4 or SLC6A14
   Evidence: PMID 10823827, 12845534 Closed in the default model.

959. MAR05580
   histidine [cytosol] + lysine [extracellular] <=> histidine [extracellular] + lysine [cytosol]
   Genes: SLC7A6 or SLC7A5
   Evidence: PMID 14770309, 14770310

960. MAR05335
   H+ [cytosol] + histidine [extracellular] + 2 Na+ [extracellular] => H+ [extracellular] + histidine [cytosol] + 2 Na+ [cytosol]
   Genes: SLC38A3 Closed in the default model.

961. MAR05585
   histidine [cytosol] + ornithine [extracellular] <=> histidine [extracellular] + ornithine [cytosol]
   Genes: SLC7A6 or SLC7A5
   Evidence: PMID 14770309, 14770310

962. MAR05955
   glycine [cytosol] + histidine [extracellular] => glycine [extracellular] + histidine [cytosol]
   Genes: SLC7A9 and SLC7A6 and SLC3A1
   Evidence: PMID 14770309, 14770310

963. MAR05589
   glycine [extracellular] + Na+ [extracellular] + serine [cytosol] => glycine [cytosol] + Na+ [cytosol] + serine [extracellular]
   Genes: SLC7A6 or SLC7A5
   Evidence: PMID 14770309, 14770310

964. MAR05632
   glycine [cytosol] + Na+ [extracellular] + serine [extracellular] => glycine [extracellular] + Na+ [cytosol] + serine [cytosol]
   Genes: SLC7A6 or SLC7A5
   Evidence: PMID 14770309, 14770310

965. MAR05590
   glycine [extracellular] + methionine [cytosol] + Na+ [extracellular] => glycine [cytosol] + methionine [extracellular] + Na+ [cytosol]
   Genes: SLC7A6 or SLC7A5
   Evidence: PMID 14770309, 14770310

966. MAR05647
   glycine [cytosol] + methionine [extracellular] + Na+ [extracellular] => glycine [extracellular] + methionine [cytosol] + Na+ [cytosol]
   Genes: SLC7A6 or SLC7A5
   Evidence: PMID 14770309, 14770310

967. MAR05591
   glycine [extracellular] + Na+ [extracellular] + tryptophan [cytosol] => glycine [cytosol] + Na+ [cytosol] + tryptophan [extracellular]
   Genes: SLC7A6 or SLC7A5
   Evidence: PMID 14770309, 14770310

968. MAR05662
   glycine [cytosol] + Na+ [extracellular] + tryptophan [extracellular] => glycine [extracellular] + Na+ [cytosol] + tryptophan [cytosol]
   Genes: SLC7A6 or SLC7A5
   Evidence: PMID 14770309, 14770310

969. MAR05592
   glycine [extracellular] + Na+ [extracellular] + phenylalanine [cytosol] => glycine [cytosol] + Na+ [cytosol] + phenylalanine [extracellular]
   Genes: SLC7A6 or SLC7A5
   Evidence: PMID 14770309, 14770310

970. MAR05677
   glycine [cytosol] + Na+ [extracellular] + phenylalanine [extracellular] => glycine [extracellular] + Na+ [cytosol] + phenylalanine [cytosol]
   Genes: SLC7A6
   Evidence: PMID 14770309, 14770310

971. MAR05593
   glycine [extracellular] + Na+ [extracellular] + tyrosine [cytosol] => glycine [cytosol] + Na+ [cytosol] + tyrosine [extracellular]
   Genes: SLC7A6 or SLC7A5
   Evidence: PMID 14770309, 14770310

972. MAR05692
   glycine [cytosol] + Na+ [extracellular] + tyrosine [extracellular] => glycine [extracellular] + Na+ [cytosol] + tyrosine [cytosol]
   Genes: SLC7A6
   Evidence: PMID 14770309, 14770310

973. MAR05595
   glycine [extracellular] + leucine [cytosol] + Na+ [extracellular] => glycine [cytosol] + leucine [extracellular] + Na+ [cytosol]
   Genes: SLC7A6 or SLC7A5
   Evidence: PMID 14770309, 14770310

974. MAR05722
   glycine [cytosol] + leucine [extracellular] + Na+ [extracellular] => glycine [extracellular] + leucine [cytosol] + Na+ [cytosol]
   Genes: SLC7A6
   Evidence: PMID 14770309, 14770310

975. MAR05596
   glycine [extracellular] + Na+ [extracellular] + proline [cytosol] => glycine [cytosol] + Na+ [cytosol] + proline [extracellular]
   Genes: SLC7A6 or SLC7A5
   Evidence: PMID 14770309, 14770310

976. MAR05737
   glycine [cytosol] + Na+ [extracellular] + proline [extracellular] => glycine [extracellular] + Na+ [cytosol] + proline [cytosol]
   Genes: SLC7A6
   Evidence: PMID 14770309, 14770310

977. MAR05598
   glycine [extracellular] + Na+ [extracellular] + valine [cytosol] => glycine [cytosol] + Na+ [cytosol] + valine [extracellular]
   Genes: SLC7A6 or SLC7A5
   Evidence: PMID 14770309, 14770310

978. MAR05767
   glycine [cytosol] + Na+ [extracellular] + valine [extracellular] => glycine [extracellular] + Na+ [cytosol] + valine [cytosol]
   Genes: SLC7A6
   Evidence: PMID 14770309, 14770310

979. MAR05599
   glycine [extracellular] + Na+ [extracellular] + threonine [cytosol] => glycine [cytosol] + Na+ [cytosol] + threonine [extracellular]
   Genes: SLC7A6 or SLC7A5
   Evidence: PMID 14770309, 14770310

980. MAR05782
   glycine [cytosol] + Na+ [extracellular] + threonine [extracellular] => glycine [extracellular] + Na+ [cytosol] + threonine [cytosol]
   Genes: SLC7A6
   Evidence: PMID 14770309, 14770310

981. MAR05600
   glycine [extracellular] + homoserine [cytosol] + Na+ [extracellular] => glycine [cytosol] + homoserine [extracellular] + Na+ [cytosol]
   Genes: SLC7A6 or SLC7A5
   Evidence: PMID 14770309, 14770310

982. MAR05797
   glycine [cytosol] + homoserine [extracellular] + Na+ [extracellular] => glycine [extracellular] + homoserine [cytosol] + Na+ [cytosol]
   Genes: SLC7A6
   Evidence: PMID 14770309, 14770310

983. MAR05601
   glycine [extracellular] + isoleucine [cytosol] + Na+ [extracellular] => glycine [cytosol] + isoleucine [extracellular] + Na+ [cytosol]
   Genes: SLC7A6 or SLC7A5
   Evidence: PMID 14770309, 14770310

984. MAR05812
   glycine [cytosol] + isoleucine [extracellular] + Na+ [extracellular] => glycine [extracellular] + isoleucine [cytosol] + Na+ [cytosol]
   Genes: SLC7A6
   Evidence: PMID 14770309, 14770310

985. MAR05827
   glycine [extracellular] + lysine [cytosol] + Na+ [extracellular] => glycine [cytosol] + lysine [extracellular] + Na+ [cytosol]
   Genes: SLC7A6
   Evidence: PMID 14770309, 14770310

986. MAR05907
   glycine [cytosol] + lysine [extracellular] => glycine [extracellular] + lysine [cytosol]
   Genes: SLC7A9 and SLC7A6 and SLC3A1
   Evidence: PMID 14770309, 14770310

987. MAR05829
   glycine [extracellular] + Na+ [extracellular] + ornithine [cytosol] => glycine [cytosol] + Na+ [cytosol] + ornithine [extracellular]
   Genes: SLC7A6
   Evidence: PMID 14770309, 14770310

988. MAR05939
   glycine [cytosol] + ornithine [extracellular] => glycine [extracellular] + ornithine [cytosol]
   Genes: SLC7A9 and SLC7A6 and SLC3A1
   Evidence: PMID 14770309, 14770310

989. MAR05830
   glycine [extracellular] + histidine [cytosol] + Na+ [extracellular] => glycine [cytosol] + histidine [extracellular] + Na+ [cytosol]
   Genes: SLC7A6
   Evidence: PMID 14770309, 14770310

990. MAR07644
   D-alanine [cytosol] + glycine [extracellular] <=> D-alanine [extracellular] + glycine [cytosol]
   Genes: SLC7A10 and SLC3A2

991. MAR07645
   D-alanine [extracellular] + H+ [extracellular] => D-alanine [cytosol] + H+ [cytosol]
   Genes: SLC36A1 Closed in the default model.

992. MAR07643
   D-alanine [cytosol] + glutamine [extracellular] => D-alanine [extracellular] + glutamine [cytosol]
   Genes: SLC7A10 and SLC3A2 Closed in the default model.

993. MAR09190
   D-alanine [extracellular] => D-alanine [cytosol]
   Genes: SLC7A10 and SLC3A2 Closed in the default model.

994. MAR07646
   D-alanine [cytosol] => D-alanine [peroxisome]
   Genes: SLC36A1 Closed in the default model.

995. MAR05724
   glutamine [cytosol] + leucine [extracellular] + Na+ [extracellular] => glutamine [extracellular] + leucine [cytosol] + Na+ [cytosol]
   Genes: SLC7A6
   Evidence: PMID 14770309, 14770310

996. MAR05625
   glutamine [extracellular] + leucine [cytosol] + Na+ [extracellular] => glutamine [cytosol] + leucine [extracellular] + Na+ [cytosol]
   Genes: SLC7A6 or SLC7A5
   Evidence: PMID 14770309, 14770310

997. MAR05739
   glutamine [cytosol] + Na+ [extracellular] + proline [extracellular] => glutamine [extracellular] + Na+ [cytosol] + proline [cytosol]
   Genes: SLC7A6
   Evidence: PMID 14770309, 14770310